One subsystem of MGYG000308428.gff (ParkinsonLab/ChickenGIT_modeling), a genome-scale metabolic model of an organism or community that the file does not name: 3 reactions and 1 gene.

1. 3-oxoadipate:NAD+ oxidoreductase, EC 1.3.1.32
   H+ + NADH + Maleylacetate => NAD + 3-Oxoadipate  (cytosol)
   Genes: MGYG000308428_58_14048_15466

2. 3-oxoadipate:NADP+ oxidoreductase, EC 1.3.1.32
   H+ + NADPH + Maleylacetate => NADP + 3-Oxoadipate  (cytosol)
   Genes: MGYG000308428_58_14048_15466

3. maleylacetate reductase, EC 1.3.1.32
   H+ + NADH + 5-Methylmaleylacetate => NAD + 2-Methyl-3-oxoadipate  (cytosol)
   Genes: MGYG000308428_58_14048_15466

Subsystem: resorcinol degradation